1263756.3 (emmamglass/Bacterial_Pathogens_GENRE_Database): genome-scale metabolic model of Mycoplasmoides pneumoniae 54089
File 1263756.3.sbml in the GitHub repository emmamglass/Bacterial_Pathogens_GENRE_Database.

The model has 550 reactions, 623 metabolites and 201 genes. Metabolites by compartment: cytosol 577, extracellular 46.
The model file names no subsystems; reactions are grouped by the subsystem or pathway that their identifiers have in BiGG, VMH, KEGG or MetaCyc, so a group may be only a fragment of its pathway.

Subsystems (reactions, genes):
- Reactions with no subsystem: 110, 35
- Purine metabolism: 49, 33
- Pyrimidine metabolism: 49, 31
- Exchange and demand reactions: 47, 0
- Transport: 41, 0
- Aminoacyl-tRNA biosynthesis: 21, 24
- Glycolysis / Gluconeogenesis: 18, 16
- Nicotinate and nicotinamide metabolism: 10, 8
- One carbon pool by folate: 10, 6
- Arginine and proline metabolism: 8, 7
- Drug metabolism - other enzymes: 8, 5
- Fatty acid elongation: 7, 1
- Fructose and mannose metabolism: 7, 10
- Glycerolipid metabolism: 7, 6
- Galactose metabolism: 7, 4
- Phenylalanine metabolism: 6, 5
- Pentose phosphate pathway: 6, 5
- Glycerophospholipid metabolism: 6, 5
- Selenocompound metabolism: 5, 8
- Glycine, serine and threonine metabolism: 5, 5
- Methane metabolism: 5, 6
- Valine, leucine and isoleucine degradation: 4, 1
- Riboflavin metabolism: 4, 5
- Pentose and glucuronate interconversions: 4, 4
- Porphyrin and chlorophyll metabolism: 4, 3
- Pyruvate metabolism: 4, 3
- Propanoate metabolism: 4, 3
- Cysteine and methionine metabolism: 4, 3
- Glutathione metabolism: 4, 2
- Starch and sucrose metabolism: 3, 2
- Thiamine metabolism: 3, 3
- Ubiquinone and other terpenoid-quinone biosynthesis: 3, 2
- Chloroalkane and chloroalkene degradation: 3, 2
- Drug metabolism - cytochrome P450: 3, 1
- Histidine metabolism: 3, 0
- Fatty Acid Degradation: 2, 2
- Nitrogen metabolism: 2, 3
- Lipoic acid metabolism: 2, 1
- Taurine and hypotaurine metabolism: 2, 2
- Phenylalanine, tyrosine and tryptophan biosynthesis: 2, 2
- Carbon fixation in photosynthetic organisms: 2, 2
- Naphthalene degradation: 2, 1
- Alanine, aspartate and glutamate metabolism: 2, 1
- Vitamin B6 metabolism: 2, 1
- Folate biosynthesis: 2, 0
- Inositol phosphate metabolism: 2, 0
- phosphatidylcholine biosynthesis VI: 2, 0
- archaetidylserine and archaetidylethanolamine biosynthesis: 2, 0
- Cyanoamino acid metabolism: 2, 0
- yersiniabactin biosynthesis: 2, 0
- Pantothenate and CoA biosynthesis: 1, 1
- beta-Alanine metabolism: 1, 1
- unsaturated, even numbered fatty acid beta-oxidation: 1, 1
- Sphingolipid metabolism: 1, 1
- Citrate cycle (TCA cycle): 1, 1
- Sulfur metabolism: 1, 2
- Biosynthesis of ansamycins: 1, 1
- Ascorbate and aldarate metabolism: 1, 3
- N-Glycan biosynthesis: 1, 1
- pyruvate fermentation to acetate and lactate I: 1, 4
- Terpenoid backbone biosynthesis: 1, 1
- Glyoxylate and dicarboxylate metabolism: 1, 1
- superpathway of cytosolic glycolysis (plants), pyruvate dehydrogenase and TCA cycle: 1, 1
- Metabolism of xenobiotics by cytochrome P450: 1, 1
- Tyrosine metabolism: 1, 1
- Retinol metabolism: 1, 1
- Styrene degradation: 1, 1
- Tryptophan metabolism: 1, 1
- Aminobenzoate degradation: 1, 1
- Lysine biosynthesis: 1, 1
- Peptidoglycan biosynthesis: 1, 1
- molybdenum cofactor biosynthesis: 1, 2
- glycerol degradation V: 1, 1
- lovastatin biosynthesis: 1, 0
- 4-aminophenol degradation: 1, 0
- superpathway of histidine, purine, and pyrimidine biosynthesis: 1, 0
- L-phenylalanine degradation III: 1, 0
- superpathway of L-aspartate and L-asparagine biosynthesis: 1, 0
- nitrogen fixation I (ferredoxin): 1, 0
- hydrogen production I: 1, 0
- nitrogen fixation II (flavodoxin): 1, 0
- nitrite-dependent anaerobic methane oxidation: 1, 0
- Steroid biosynthesis: 1, 0
- iron reduction and absorption: 1, 0
- L-tyrosine degradation III: 1, 0
- superpathway of coenzyme A biosynthesis III (mammals): 1, 0
- 6'-dechloromelleolide F biosynthesis: 1, 0
- trichloroethene degradation: 1, 0

Biomass reaction Biomass Reaction: 0.4 Protein biosynthesis + 0.15 RNA transcription + 0.05 DNA replication + 0.05 Lipid + 0.2 Cofactor Pool + 20 H2O + 20 ATP => Biomass + 20 ADP + 20 Phosphate